# Metabolic pathways - Ursus arctos (brown bear) (part 10 of 14)
KEGG pathway uah01100
Organism: Ursus arctos (brown bear) (Eukaryotes > Animals > Mammals > Carnivora)
Derived from the reference map by orthology, which does not show that the pathway is active here.

Further reactions
  Nicotinate D-ribonucleotide <=> Nicotinate D-ribonucleoside. Nicotinate D-ribonucleotide + ADP <=> Nicotinate D-ribonucleoside + ATP (R03347, EC 2.7.1.173). Catalysed by nicotinamide/nicotinate riboside kinase: NMRK1 (113269843).
  NAD+ <=> Nicotinamide. NAD+ + H2O <=> Nicotinamide + ADP-ribose (R00102, EC 3.2.2.6). Catalysed by ADP-ribosyl cyclase 1: CD38 (113266704); ADP-ribosyl cyclase 2: ZBED11 (113266702); NAD(+) hydrolase SARM1: SARM1 (113269029).
  NAD+ <=> NADP+. ATP + NAD+ <=> ADP + NADP+ (R00104, EC 2.7.1.23). Catalysed by NAD+ kinase: NADK2 (113260897), NADK (113270619).
  NAD+ <=> Nicotinamide. NAD+ + Histone N6-acetyl-L-lysine + H2O <=> Nicotinamide + Histone-L-lysine + O-Acetyl-ADP-ribose + H+ (R10633, EC 2.3.1.286). Catalysed by NAD-dependent protein deacetylase sirtuin 1: SIRT1 (113259105); NAD-dependent protein deacetylase sirtuin 2: SIRT2 (113243599); NAD-dependent protein deacetylase sirtuin 3: SIRT3 (113248769); NAD-dependent protein deacetylase/lipoamidase sirtuin 4: SIRT4 (113267037); NAD-dependent protein deacetylase sirtuin 5: SIRT5 (113264471); NAD-dependent protein deacetylase sirtuin 6: SIRT6 (113242824); NAD-dependent protein deacetylase sirtuin 7: SIRT7 (113244493).
  NAD+ <=> Nicotinamide. NAD+ + Protein N6-acetyl-L-lysine + H2O <=> Nicotinamide + Protein lysine + O-Acetyl-ADP-ribose + H+ (R10634, EC 2.3.1.286). Catalysed by NAD-dependent protein deacetylase sirtuin 1: SIRT1; NAD-dependent protein deacetylase sirtuin 2: SIRT2; NAD-dependent protein deacetylase sirtuin 3: SIRT3; NAD-dependent protein deacetylase/lipoamidase sirtuin 4: SIRT4; NAD-dependent protein deacetylase sirtuin 5: SIRT5; NAD-dependent protein deacetylase sirtuin 6: SIRT6; NAD-dependent protein deacetylase sirtuin 7: SIRT7.
  NAD+ <=> NADP+. NADPH + NAD+ + H+ <=> NADP+ + NADH + H+ (R13176, EC 7.1.1.1). Catalysed by proton-translocating NAD(P)+ transhydrogenase: NNT (113260959).
  dGDP <=> dGTP. dGTP + Pyruvate <=> dGDP + Phosphoenolpyruvate (R01858, EC 2.7.1.40). Catalysed by pyruvate kinase: PKM; pyruvate kinase isozymes R/L: PKLR.
  dGDP <=> dGMP. ATP + dGMP <=> ADP + dGDP (R02090, EC 2.7.4.8). Catalysed by guanylate kinase: GUK1.
  dCDP <=> dCMP. ATP + dCMP <=> ADP + dCDP (R01665, EC 2.7.4.14). Catalysed by UMP-CMP kinase: CMPK1; UMP-CMP kinase 2, mitochondrial: CMPK2.
  dCDP <=> dCMP. dCDP + H2O <=> dCMP + Orthophosphate (R01667, EC 3.6.1.12). Catalysed by dCTP diphosphatase: DCTPP1.
  Links Enzyme N6-(lipoyl)lysine + 4-Methyl-2-oxopentanoate and [Dihydrolipoyllysine-residue (2-methylpropanoyl)transferase] S-(3-methylbutanoyl)dihydrolipoyllysine. 4-Methyl-2-oxopentanoate + Enzyme N6-(lipoyl)lysine <=> [Dihydrolipoyllysine-residue (2-methylpropanoyl)transferase] S-(3-methylbutanoyl)dihydrolipoyllysine + CO2 (R01702, EC 1.2.4.4). Catalysed by 2-oxoisovalerate dehydrogenase E1 component subunit alpha: BCKDHA; 2-oxoisovalerate dehydrogenase E1 component subunit beta: BCKDHB.
  L-Arginine <=> N(omega)-Hydroxyarginine. L-Arginine + Oxygen + NADPH + H+ <=> N(omega)-Hydroxyarginine + NADP+ + H2O (R00558, EC 1.14.13.39). Catalysed by nitric-oxide synthase, brain: NOS1 (113266817); nitric-oxide synthase, inducible: NOS2 (113269018); nitric-oxide synthase, endothelial: NOS3 (113241474).
  N(omega)-Hydroxyarginine <=> Nitric oxide. NADPH + 2 N(omega)-Hydroxyarginine + 2 Oxygen + H+ <=> NADP+ + 2 Nitric oxide + 2 L-Citrulline + 2 H2O (R00111, EC 1.14.13.39). Catalysed by nitric-oxide synthase, brain: NOS1; nitric-oxide synthase, inducible: NOS2; nitric-oxide synthase, endothelial: NOS3.
  4-Guanidinobutanoate <=> 4-Aminobutanoate. L-Arginine + 4-Aminobutanoate <=> L-Ornithine + 4-Guanidinobutanoate (R01989, EC 2.1.4.1). Catalysed by glycine amidinotransferase: GATM.
  4-Aminobutanoate <=> Homocarnosine. ATP + L-Histidine + 4-Aminobutanoate <=> ADP + Orthophosphate + Homocarnosine (R01991, EC 6.3.2.11). Catalysed by carnosine synthase: CARNS1.
  4-Aminobutanoate <=> Homocarnosine. Homocarnosine + H2O <=> 4-Aminobutanoate + L-Histidine (R01992, EC 3.4.13.18, 3.4.13.20). Catalysed by beta-Ala-His dipeptidase: CNDP1; cytosolic nonspecific dipeptidase: CNDP2.
  4-Guanidinobutanoate <=> 4-Aminobutanoate. 4-Guanidinobutanoate + H2O <=> 4-Aminobutanoate + Urea (R01990, EC 3.5.3.7). Catalysed by taurocyamine/4-guanidinobutanoate/3-guanidinopropanoate hydrolase: AGMAT (113270475).
  D-Arginine <=> 5-Guanidino-2-oxopentanoate. D-Arginine + H2O + Oxygen <=> 5-Guanidino-2-oxopentanoate + Ammonia + Hydrogen peroxide (R02923, EC 1.4.3.3). Catalysed by D-amino-acid oxidase: DAO.
  L-Citrulline <=> L-Arginine. 2 L-Arginine + 4 Oxygen + 3 NADPH + 3 H+ <=> 2 Nitric oxide + 2 L-Citrulline + 3 NADP+ + 4 H2O (R00557, EC 1.14.13.39). Catalysed by nitric-oxide synthase, brain: NOS1; nitric-oxide synthase, inducible: NOS2; nitric-oxide synthase, endothelial: NOS3.
  Pyridoxal phosphate <=> Pyridoxamine phosphate. Pyridoxamine phosphate + H2O + Oxygen <=> Pyridoxal phosphate + Ammonia + Hydrogen peroxide (R00277, EC 1.4.3.5). Catalysed by pyridoxamine 5'-phosphate oxidase: PNPO.
  Pyridoxamine phosphate <=> Pyridoxamine. ATP + Pyridoxamine <=> ADP + Pyridoxamine phosphate (R02493, EC 2.7.1.35). Catalysed by pyridoxine kinase: PDXK.
  Pyridoxamine phosphate <=> Pyridoxamine. Pyridoxamine + Orthophosphate <=> Pyridoxamine phosphate + H2O (R02494, EC 3.1.3.74). Catalysed by pyridoxal phosphatase: PDXP; pyridoxal phosphate phosphatase PHOSPHO2: PHOSPHO2.
  D-Gluconic acid <=> 6-Phospho-D-gluconate. ATP + D-Gluconic acid <=> ADP + 6-Phospho-D-gluconate (R01737, EC 2.7.1.12). Catalysed by gluconokinase: IDNK (113269814).
  Tryptamine <=> Indole-3-acetaldehyde. Tryptamine + H2O + Oxygen <=> Indole-3-acetaldehyde + Ammonia + Hydrogen peroxide (R02173, EC 1.4.3.22, 1.4.3.4). Catalysed by monoamine oxidase: 113265899, MAOB; diamine oxidase: AOC1 (113241424).
  Pregnenolone <=> 3beta-Hydroxypregn-5-en-20-one sulfate. Pregnenolone + Sulfate <=> 3beta-Hydroxypregn-5-en-20-one sulfate + H2O (R08942, EC 3.1.6.2). Catalysed by steryl-sulfatase: 113240763, 130543292.
  Pregnenolone <=> 3beta-Hydroxypregn-5-en-20-one sulfate. Pregnenolone + 3'-Phosphoadenylyl sulfate <=> 3beta-Hydroxypregn-5-en-20-one sulfate + Adenosine 3',5'-bisphosphate (R08978, EC 2.8.2.2). Catalysed by alcohol sulfotransferase: SULT2B1.
  17alpha-Hydroxyprogesterone <=> Androstenedione. 17alpha-Hydroxyprogesterone + [Reduced NADPH---hemoprotein reductase] + Oxygen <=> Androstenedione + Acetate + [Oxidized NADPH---hemoprotein reductase] + H2O (R08518, EC 1.14.14.32). Catalysed by steroid 17alpha-monooxygenase / 17alpha-hydroxyprogesterone deacetylase: 113251880.
  Androstenedione <=> 11beta-Hydroxyandrost-4-ene-3,17-dione. 2 Reduced adrenal ferredoxin + Androstenedione + Oxygen + 2 H+ <=> 11beta-Hydroxyandrost-4-ene-3,17-dione + 2 Oxidized adrenal ferredoxin + H2O (R02725, EC 1.14.15.4). Catalysed by steroid 11beta-monooxygenase: 125281062, 125281076.
  11beta-Hydroxyandrost-4-ene-3,17-dione <=> Adrenosterone. 11beta-Hydroxyandrost-4-ene-3,17-dione + NADP+ <=> Adrenosterone + NADPH + H+ (R04758, EC 1.1.1.146). Catalysed by corticosteroid 11-beta-dehydrogenase isozyme 1: HSD11B1L, HSD11B1.
  Androstenedione <=> 5alpha-Androstane-3,17-dione. 5alpha-Androstane-3,17-dione + NADP+ <=> Androstenedione + NADPH + H+ (R10242, EC 1.3.1.22). Catalysed by 3-oxo-5-alpha-steroid 4-dehydrogenase 1: SRD5A1; 3-oxo-5-alpha-steroid 4-dehydrogenase 2: SRD5A2; 3-oxo-5-alpha-steroid 4-dehydrogenase 3 / polyprenol reductase: SRD5A3.
  5alpha-Androstane-3,17-dione <=> Dihydrotestosterone. 5alpha-Androstane-3,17-dione + NADPH + H+ <=> Dihydrotestosterone + NADP+ (R13220, EC 1.1.1.51, 1.1.1.64). Catalysed by aldo-keto reductase family 1 member C3: 113241124; testosterone 17beta-dehydrogenase (NADP+): HSD17B3.
  5alpha-Androstane-3,17-dione <=> Dihydrotestosterone. 5alpha-Androstane-3,17-dione + NADH + H+ <=> Dihydrotestosterone + NAD+ (R13221, EC 1.1.1.51). Catalysed by aldo-keto reductase family 1 member C3: 113241124.
  Androsterone <=> 5alpha-Androstane-3,17-dione. Androsterone + NAD+ <=> 5alpha-Androstane-3,17-dione + NADH + H+ (R02476, EC 1.1.1.239, 1.1.1.-). Catalysed by 17beta-estradiol 17-dehydrogenase / all-trans-retinol dehydrogenase (NAD+) / 3alpha(17beta)-hydroxysteroid dehydrogenase (NAD+): HSD17B6; 11-cis-retinol dehydrogenase / 3alpha-hydroxysteroid dehydrogenase: RDH5; retinol dehydrogenase / 3alpha-hydroxysteroid dehydrogenase: DHRS9.
  Androsterone <=> Androsterone glucuronide. Androsterone + UDP-glucuronate <=> Androsterone glucuronide + UDP (R02478, EC 2.4.1.17). Catalysed by glucuronosyltransferase: 113247950, 113250325, 113262548, 113262550, 113262552, 125280979, 125281344, 125283091, 125283092, 125283093, 125283434, 125283435, 125283436, 130542426, 130542430, 130543210.
  Progesterone <=> 5beta-Pregnane-3,20-dione. 5beta-Pregnane-3,20-dione + Acceptor <=> Progesterone + Reduced acceptor (R02215, EC 1.3.99.6). Catalysed by 3-oxo-5-beta-steroid 4-dehydrogenase: AKR1D1.
  Progesterone <=> 11beta-Hydroxyprogesterone. Progesterone + 2 Reduced ferredoxin + Oxygen + 2 H+ <=> 11beta-Hydroxyprogesterone + 2 Oxidized ferredoxin + H2O (R02218, EC 1.14.15.4). Catalysed by steroid 11beta-monooxygenase: 125281062, 125281076.
  11beta-Hydroxyprogesterone <=> Corticosterone. 11beta-Hydroxyprogesterone + [Reduced NADPH---hemoprotein reductase] + Oxygen <=> Corticosterone + [Oxidized NADPH---hemoprotein reductase] + H2O (R03849, EC 1.14.14.16). Catalysed by steroid 21-monooxygenase: 113243763.
  Progesterone <=> 5beta-Pregnane-3,20-dione. Progesterone + NADPH + H+ <=> 5beta-Pregnane-3,20-dione + NADP+ (R02219, EC 1.3.1.3). Catalysed by 3-oxo-5-beta-steroid 4-dehydrogenase: AKR1D1.
  Dehydroepiandrosterone <=> Dehydroepiandrosterone sulfate. Dehydroepiandrosterone sulfate + H2O <=> Dehydroepiandrosterone + Sulfate (R03404, EC 3.1.6.2). Catalysed by steryl-sulfatase: 113240763, 130543292.
  Dehydroepiandrosterone <=> Dehydroepiandrosterone sulfate. 3'-Phosphoadenylyl sulfate + Dehydroepiandrosterone <=> Adenosine 3',5'-bisphosphate + Dehydroepiandrosterone sulfate (R03405, EC 2.8.2.2). Catalysed by alcohol sulfotransferase: SULT2B1.
  Estrone <=> Estrone 3-sulfate. 3'-Phosphoadenylyl sulfate + Estrone <=> Adenosine 3',5'-bisphosphate + Estrone 3-sulfate (R02350, EC 2.8.2.4). Catalysed by estrone sulfotransferase: 113262557.
  Estrone <=> Estradiol-17beta. Estradiol-17beta + NAD+ <=> Estrone + NADH + H+ (R02352, EC 1.1.1.51, 1.1.1.62). Catalysed by 17beta-estradiol 17-dehydrogenase: HSD17B1 (113265419); aldo-keto reductase family 1 member C3: 113241124; 17beta-estradiol 17-dehydrogenase / very-long-chain 3-oxoacyl-CoA reductase: HSD17B12 (113265017); 17beta-estradiol 17-dehydrogenase / 3alpha(17beta)-hydroxysteroid dehydrogenase (NAD+): HSD17B2; 17beta-estradiol 17-dehydrogenase / all-trans-retinol dehydrogenase (NAD+) / 3alpha(17beta)-hydroxysteroid dehydrogenase (NAD+): HSD17B6; 17beta-estradiol 17-dehydrogenase / 3alpha(17beta)-hydroxysteroid dehydrogenase (NAD+) / 3-oxoacyl-[acyl-carrier protein] reductase alpha subunit: HSD17B8; 17beta-estradiol 17-dehydrogenase / 3beta-hydroxysteroid 3-dehydrogenase: HSD17B7.
  Estradiol-17beta <=> 19-Oxotestosterone. 19-Oxotestosterone + Oxygen + [Reduced NADPH---hemoprotein reductase] <=> Estradiol-17beta + Formate + [Oxidized NADPH---hemoprotein reductase] + H2O (R03087, EC 1.14.14.14). Catalysed by aromatase: 113269623.
  19-Oxotestosterone <=> 19-Hydroxytestosterone. 19-Hydroxytestosterone + [Reduced NADPH---hemoprotein reductase] + Oxygen <=> 19-Oxotestosterone + [Oxidized NADPH---hemoprotein reductase] + 2 H2O (R04761, EC 1.14.14.14). Catalysed by aromatase: 113269623.
  19-Hydroxytestosterone <=> Testosterone. Testosterone + [Reduced NADPH---hemoprotein reductase] + Oxygen <=> 19-Hydroxytestosterone + [Oxidized NADPH---hemoprotein reductase] + H2O (R02501, EC 1.14.14.14). Catalysed by aromatase: 113269623.
  Testosterone <=> Androstenediol. Testosterone + H+ + NADH <=> Androstenediol + NAD+ (R02499, EC 1.1.1.145, 5.3.3.1). Catalysed by 3beta-hydroxy-Delta5-steroid dehydrogenase / steroid Delta-isomerase: 113244362.
  Androstenediol <=> Dehydroepiandrosterone. Androstenediol + NAD+ <=> Dehydroepiandrosterone + NADH + H+ (R03406, EC 1.1.1.51). Catalysed by aldo-keto reductase family 1 member C3: 113241124.
  Androstenediol <=> Dehydroepiandrosterone. Androstenediol + NADP+ <=> Dehydroepiandrosterone + NADPH + H+ (R03407, EC 1.1.1.51). Catalysed by aldo-keto reductase family 1 member C3: 113241124.
  Estradiol-17beta <=> Estriol. Estradiol-17beta + H+ + Oxygen + NADPH <=> Estriol + NADP+ + H2O (R03089, EC 1.14.14.1). Catalysed by cytochrome P450 family 1 subfamily A1: 113240972.
  Estriol <=> 16alpha-Hydroxyestrone. Estriol + NAD+ <=> 16alpha-Hydroxyestrone + NADH + H+ (R04681, EC 1.1.1.62). Catalysed by 17beta-estradiol 17-dehydrogenase: HSD17B1; 17beta-estradiol 17-dehydrogenase / very-long-chain 3-oxoacyl-CoA reductase: HSD17B12; 17beta-estradiol 17-dehydrogenase / 3alpha(17beta)-hydroxysteroid dehydrogenase (NAD+): HSD17B2; 17beta-estradiol 17-dehydrogenase / all-trans-retinol dehydrogenase (NAD+) / 3alpha(17beta)-hydroxysteroid dehydrogenase (NAD+): HSD17B6; 17beta-estradiol 17-dehydrogenase / 3alpha(17beta)-hydroxysteroid dehydrogenase (NAD+) / 3-oxoacyl-[acyl-carrier protein] reductase alpha subunit: HSD17B8; 17beta-estradiol 17-dehydrogenase / 3beta-hydroxysteroid 3-dehydrogenase: HSD17B7.
  Estriol <=> 16alpha-Hydroxyestrone. Estriol + NADP+ <=> 16alpha-Hydroxyestrone + NADPH + H+ (R04682, EC 1.1.1.62). Catalysed by 17beta-estradiol 17-dehydrogenase: HSD17B1; 17beta-estradiol 17-dehydrogenase / very-long-chain 3-oxoacyl-CoA reductase: HSD17B12; 17beta-estradiol 17-dehydrogenase / 3alpha(17beta)-hydroxysteroid dehydrogenase (NAD+): HSD17B2; 17beta-estradiol 17-dehydrogenase / all-trans-retinol dehydrogenase (NAD+) / 3alpha(17beta)-hydroxysteroid dehydrogenase (NAD+): HSD17B6; 17beta-estradiol 17-dehydrogenase / 3alpha(17beta)-hydroxysteroid dehydrogenase (NAD+) / 3-oxoacyl-[acyl-carrier protein] reductase alpha subunit: HSD17B8; 17beta-estradiol 17-dehydrogenase / 3beta-hydroxysteroid 3-dehydrogenase: HSD17B7.
  Estrone <=> Estradiol-17beta. Estradiol-17beta + NADP+ <=> Estrone + NADPH + H+ (R02353, EC 1.1.1.51, 1.1.1.62). Catalysed by 17beta-estradiol 17-dehydrogenase: HSD17B1; aldo-keto reductase family 1 member C3: 113241124; 17beta-estradiol 17-dehydrogenase / very-long-chain 3-oxoacyl-CoA reductase: HSD17B12; 17beta-estradiol 17-dehydrogenase / 3alpha(17beta)-hydroxysteroid dehydrogenase (NAD+): HSD17B2; 17beta-estradiol 17-dehydrogenase / all-trans-retinol dehydrogenase (NAD+) / 3alpha(17beta)-hydroxysteroid dehydrogenase (NAD+): HSD17B6; 17beta-estradiol 17-dehydrogenase / 3alpha(17beta)-hydroxysteroid dehydrogenase (NAD+) / 3-oxoacyl-[acyl-carrier protein] reductase alpha subunit: HSD17B8; 17beta-estradiol 17-dehydrogenase / 3beta-hydroxysteroid 3-dehydrogenase: HSD17B7.
  Estrone <=> 16alpha-Hydroxyestrone. Estrone + H+ + Oxygen + NADPH <=> 16alpha-Hydroxyestrone + NADP+ + H2O (R02356, EC 1.14.14.1). Catalysed by cytochrome P450 family 3 subfamily A: 113249444, 113249757, 113267901, 113267902.
  Thymidine <=> dTMP. ATP + Thymidine <=> ADP + dTMP (R01567, EC 2.7.1.21). Catalysed by thymidine kinase: TK1 (113244571), TK2 (113252325).
  dTMP <=> dTDP. dTDP + H2O <=> dTMP + Orthophosphate (R02092, EC 3.6.1.5). Catalysed by apyrase: 113248403, ENTPD8, ENTPD1, ENTPD3.
  dTDP <=> dTTP. dTTP + H2O <=> dTDP + Orthophosphate (R02095, EC 3.6.1.5). Catalysed by apyrase: 113248403, ENTPD8, ENTPD1, ENTPD3.
  dTTP <=> dTMP. dTTP + H2O <=> dTMP + Diphosphate (R11323, EC 3.6.1.9, 3.6.1.-). Catalysed by ectonucleotide pyrophosphatase/phosphodiesterase family member 1/3: ENPP3, ENPP1; putative bifunctional nucleoside triphosphate pyrophosphatase / methyltransferase: 113240811.
  Thymidine <=> dTMP. dTMP + H2O <=> Thymidine + Orthophosphate (R01569, EC 3.1.3.5, 3.1.3.89). Catalysed by 5'-nucleotidase: NT5C, NT5C2, NT5C1A, NT5C1B, NT5M; 5'-deoxynucleotidase: HDDC2; 5'-nucleotidase: NT5E.
  iGb3-Cer + UDP-N-acetyl-D-galactosamine <=> iGb4-Cer. UDP-N-acetyl-D-galactosamine + iGb3-Cer <=> UDP + iGb4-Cer (R11321, EC 2.4.1.79). Catalysed by galactosylgalactosylglucosylceramide beta-D-acetylgalactosaminyltransferase: B3GALNT1.
  iGb4-Cer + UDP-N-acetyl-D-galactosamine <=> (Gal)2 (GalNAc)2 (Glc)1 (Cer)1. UDP-N-acetyl-D-galactosamine + iGb4-Cer <=> UDP + G02977 (R11322, EC 2.4.1.88). Catalysed by globoside alpha-N-acetylgalactosaminyltransferase: GBGT1 (113266556).
  Thomsen-Friedenreich antigen <=> Sialyl T antigen. CMP-N-acetylneuraminate + Thomsen-Friedenreich antigen <=> CMP + Sialyl T antigen (R05913, EC 2.4.3.4). Catalysed by beta-galactoside alpha-2,3-sialyltransferase (sialyltransferase 4A): ST3GAL1 (113252698); beta-galactoside alpha-2,3-sialyltransferase (sialyltransferase 4B): ST3GAL2 (113252473).
  Sialyl T antigen <=> (Gal)1 (GalNAc)1 (Neu5Ac)2 (Ser/Thr)1. CMP-N-acetylneuraminate + Sialyl T antigen <=> CMP + G00027 (R05914, EC 2.4.3.3, 2.4.3.7). Catalysed by N-acetylgalactosaminide alpha-2,6-sialyltransferase (sialyltransferase 7C): ST6GALNAC3 (113254511); N-acetylgalactosaminide alpha-2,6-sialyltransferase (sialyltransferase 7D): ST6GALNAC4 (113266445); alpha-N-acetylgalactosaminide alpha-2,6-sialyltransferase (sialyltransferase 7A): ST6GALNAC1 (113244589); alpha-N-acetylgalactosaminide alpha-2,6-sialyltransferase (sialyltransferase 7B): ST6GALNAC2 (113244590).
  (GalNAc)1 (GlcNAc)1 (Ser/Thr)1 <=> (Gal)1 (GalNAc)1 (GlcNAc)1 (Ser/Thr)1. UDP-D-galactose + G00031 <=> UDP + G00032 (R07628, EC 2.4.1.-). Catalysed by beta-1,4-galactosyltransferase 5: B4GALT5.
  Biotin <=> Biotinyl-5'-AMP. ATP + Biotin <=> Diphosphate + Biotinyl-5'-AMP (R01074, EC 6.3.4.10, 6.3.4.11, 6.3.4.15, 6.3.4.9). Catalysed by biotin---protein ligase: HLCS (113260107).
  Biotinyl-5'-AMP <=> Holo-[carboxylase]. Biotinyl-5'-AMP + Apo-[carboxylase] <=> AMP + Holo-[carboxylase] (R05145, EC 6.3.4.10, 6.3.4.11, 6.3.4.15, 6.3.4.9). Catalysed by biotin---protein ligase: HLCS.
  HCO3- <=> CO2. HCO3- + H+ <=> CO2 + H2O (R10092, EC 4.2.1.1). Catalysed by carbonic anhydrase: 113240700, CA12 (113240831), 113245895, CA14 (113246183), CA5A (113252160), CA7 (113252335), CA1 (113252615), CA3 (113252987), 113252988, CA9 (113260473), CA8 (113268071), CA6 (113270546); carbonic anhydrase 2: CA2 (113252986); carbonic anhydrase 4: CA4 (113268910).
  Starch <=> alpha-D-Glucose. Starch + H2O <=> D-Glucose + Starch (R01790, EC 3.2.1.3). Catalysed by maltase-glucoamylase: MGAM.
  Starch <=> Dextrin. Starch <=> Dextrin + Maltose (R02112, EC 3.2.1.1). Catalysed by alpha-amylase: 113254331, 125280880, 125280882, 125281362, 125281766, 125281767, 125282219, 130543919, 130544070.
  Maltodextrin <=> Maltose. Maltodextrin + H2O <=> Maltose (R11262, EC 3.2.1.1). Catalysed by alpha-amylase: 113254331, 125280880, 125280882, 125281362, 125281766, 125281767, 125282219, 130543919, 130544070.
  Maltose <=> D-Glucose. Maltose + H2O <=> 2 D-Glucose (R00028, EC 3.2.1.20). Catalysed by maltase-glucoamylase: MGAM; lysosomal alpha-glucosidase: GAA; neutral alpha-glucosidase C: GANC.
  S-Adenosyl-L-homocysteine <=> S-Adenosyl-L-methionine. S-Adenosyl-L-methionine + Glycine <=> S-Adenosyl-L-homocysteine + Sarcosine (R00367, EC 2.1.1.20). Catalysed by glycine N-methyltransferase: GNMT (113261284).
  6-Pyruvoyltetrahydropterin <=> 6-Lactoyl-5,6,7,8-tetrahydropterin. 6-Lactoyl-5,6,7,8-tetrahydropterin + NADP+ <=> 6-Pyruvoyltetrahydropterin + NADPH + H+ (R04285, EC 1.1.1.184, 1.1.1.21). Catalysed by aldehyde reductase: AKR1B1; carbonyl reductase 1: 113260781, 113260850, 125281462, 125281469, 125281470, 125281471, 125281499, 130542629, 130542639, 130542666, 130542667, 130542962, 130542966.
  6-Lactoyl-5,6,7,8-tetrahydropterin <=> Tetrahydrobiopterin. Tetrahydrobiopterin + NADP+ <=> 6-Lactoyl-5,6,7,8-tetrahydropterin + NADPH + H+ (R01813, EC 1.1.1.153). Catalysed by sepiapterin reductase: SPR.
  Tetrahydrobiopterin <=> Dihydrobiopterin. Dihydrobiopterin + NADH + H+ <=> Tetrahydrobiopterin + NAD+ (R01793, EC 1.5.1.34). Catalysed by dihydropteridine reductase: QDPR (113266721).
  7,8-Dihydrobiopterin <=> Sepiapterin. 7,8-Dihydrobiopterin + NADP+ <=> Sepiapterin + NADPH + H+ (R02975, EC 1.1.1.153, 1.1.1.184). Catalysed by sepiapterin reductase: SPR; carbonyl reductase 1: 113260781, 113260850, 125281462, 125281469, 125281470, 125281471, 125281499, 130542629, 130542639, 130542666, 130542667, 130542962, 130542966.
  Tetrahydrobiopterin <=> Dihydrobiopterin. Dihydrobiopterin + NADPH + H+ <=> Tetrahydrobiopterin + NADP+ (R01794, EC 1.5.1.34). Catalysed by dihydropteridine reductase: QDPR.
  Tetrahydrobiopterin <=> 4a-Hydroxytetrahydrobiopterin. L-Phenylalanine + Tetrahydrobiopterin + Oxygen <=> L-Tyrosine + 4a-Hydroxytetrahydrobiopterin (R07211, EC 1.14.16.1). Catalysed by phenylalanine-4-hydroxylase: PAH.
  4a-Hydroxytetrahydrobiopterin <=> Dihydrobiopterin. 4a-Hydroxytetrahydrobiopterin <=> Dihydrobiopterin + H2O (R04734, EC 4.2.1.96). Catalysed by 4a-hydroxytetrahydrobiopterin dehydratase: PCBD1 (113259147), PCBD2 (113261752).
  Tetrahydrobiopterin <=> 4a-Hydroxytetrahydrobiopterin. L-Tyrosine + Tetrahydrobiopterin + Oxygen <=> 3,4-Dihydroxy-L-phenylalanine + 4a-Hydroxytetrahydrobiopterin (R07212, EC 1.14.16.2). Catalysed by tyrosine 3-monooxygenase: TH.
  Tetrahydrobiopterin <=> 4a-Hydroxytetrahydrobiopterin. L-Tryptophan + Tetrahydrobiopterin + Oxygen <=> 5-Hydroxy-L-tryptophan + 4a-Hydroxytetrahydrobiopterin (R07213, EC 1.14.16.4). Catalysed by tryptophan 5-monooxygenase: TPH1, TPH2.
  Tetrahydrobiopterin <=> 6-(1'-Hydroxy-2'-oxopropyl)-tetrahydropterin. Tetrahydrobiopterin + NADP+ <=> 6-(1'-Hydroxy-2'-oxopropyl)-tetrahydropterin + NADPH + H+ (R11764, EC 1.1.1.21). Catalysed by aldehyde reductase: AKR1B1.
  6-(1'-Hydroxy-2'-oxopropyl)-tetrahydropterin <=> 6-Pyruvoyltetrahydropterin. 6-(1'-Hydroxy-2'-oxopropyl)-tetrahydropterin + NADP+ <=> 6-Pyruvoyltetrahydropterin + NADPH + H+ (R11763, EC 1.1.1.153, 1.1.1.213). Catalysed by sepiapterin reductase: SPR; aldo-keto reductase family 1 member C3: 113241124.
  Tetrahydrobiopterin <=> 7,8-Dihydrobiopterin. Tetrahydrobiopterin + NADP+ <=> 7,8-Dihydrobiopterin + NADPH + H+ (R11765, EC 1.5.1.3). Catalysed by dihydrofolate reductase: 113254535, DHFR.
  Naringenin <=> Naringenin 7-O-beta-D-glucoside. Naringenin 7-O-beta-D-glucoside + H2O <=> Naringenin + beta-D-Glucose (R13081, EC 3.2.1.21). Catalysed by beta-glucosidase: 113266744.
  N-Acetylneuraminate <=> N-Acetyl-D-mannosamine. N-Acetylneuraminate <=> N-Acetyl-D-mannosamine + Pyruvate (R01811, EC 4.1.3.3). Catalysed by N-acetylneuraminate lyase: NPL (113262728).
  Tyramine <=> 4-Hydroxyphenylacetaldehyde. Tyramine + H2O + Oxygen <=> 4-Hydroxyphenylacetaldehyde + Ammonia + Hydrogen peroxide (R02382, EC 1.4.3.21, 1.4.3.4). Catalysed by monoamine oxidase: 113265899, MAOB; primary-amine oxidase: AOC2, 113265394, 130541815.
  Very-long-chain acyl-CoA <=> Very-long-chain trans-2,3-dehydroacyl-CoA. Very-long-chain acyl-CoA + NADP+ <=> Very-long-chain trans-2,3-dehydroacyl-CoA + NADPH + H+ (R10828, EC 1.3.1.93). Catalysed by very-long-chain enoyl-CoA reductase: TECR (113247156).
  1,3-Diaminopropane <=> 3-Aminopropanal. 1,3-Diaminopropane + Oxygen + H2O <=> 3-Aminopropanal + Ammonia + Hydrogen peroxide (R03139, EC 1.4.3.21). Catalysed by primary-amine oxidase: AOC2, 113265394, 130541815.
  (S)-4-Hydroxymandelonitrile <=> Dhurrin. Dhurrin + H2O <=> (S)-4-Hydroxymandelonitrile + beta-D-Glucose (R10035, EC 3.2.1.21). Catalysed by beta-glucosidase: 113266744.
  Sphinganine <=> Sphinganine 1-phosphate. ATP + Sphinganine <=> ADP + Sphinganine 1-phosphate (R02976, EC 2.7.1.91). Catalysed by sphingosine kinase: SPHK2, SPHK1.
  Sphinganine 1-phosphate <=> Ethanolamine phosphate. Sphinganine 1-phosphate <=> Ethanolamine phosphate + Hexadecanal (R02464, EC 4.1.2.27). Catalysed by sphinganine-1-phosphate aldolase: SGPL1.
  Ethanolamine phosphate <=> Acetaldehyde. Ethanolamine phosphate + H2O <=> Acetaldehyde + Ammonia + Orthophosphate (R00748, EC 4.2.3.2). Catalysed by ethanolamine-phosphate phospho-lyase: ETNPPL (113255551).
  Sphinganine <=> Dihydroceramide. Dihydroceramide + H2O <=> Fatty acid + Sphinganine (R06518, EC 3.5.1.23). Catalysed by dihydroceramidase: ACER3 (113269345); acid ceramidase: ASAH1; neutral ceramidase: ASAH2.
  Sphinganine <=> Sphinganine 1-phosphate. Sphinganine 1-phosphate + H2O <=> Sphinganine + Orthophosphate (R06520, EC 3.1.3.4). Catalysed by phospholipid phosphatase: PLPP2, PLPP3, PLPP1; sphingosine-1-phosphate phosphatase 1: SGPP1 (113246334); sphingosine-1-phosphate phosphotase 2: SGPP2 (113250408).
  Phytosphingosine <=> Phytoceramide. Phytoceramide + H2O <=> Fatty acid + Phytosphingosine (R06528, EC 3.5.1.23). Catalysed by acid ceramidase: ASAH1; neutral ceramidase: ASAH2.
  N-Acylsphingosine <=> Sphingosine. Acyl-CoA + Sphingosine <=> CoA + N-Acylsphingosine (R01496, EC 2.3.1.291, 2.3.1.297, 2.3.1.298, 2.3.1.299). Catalysed by sphingoid base N-stearoyltransferase: CERS1; sphingoid base N-palmitoyltransferase: CERS6, CERS5; very-long-chain ceramide synthase: CERS2; very-long-chain ceramide synthase / ultra-long-chain ceramide synthase: CERS3.
  Sphingosine <=> Psychosine. UDP-alpha-D-galactose + Sphingosine <=> UDP + Psychosine (R01928, EC 2.4.1.47). Catalysed by ceramide galactosyltransferase: UGT8.
  Sphingosine <=> Sphingosine 1-phosphate. Sphingosine 1-phosphate + H2O <=> Sphingosine + Orthophosphate (R06521, EC 3.1.3.4). Catalysed by phospholipid phosphatase: PLPP2, PLPP3, PLPP1; sphingosine-1-phosphate phosphatase 1: SGPP1; sphingosine-1-phosphate phosphotase 2: SGPP2.
  Sphingosine <=> Psychosine. Psychosine + H2O <=> D-Galactose + Sphingosine (R13179, EC 3.2.1.46). Catalysed by galactosylceramidase: GALC (113267389).
  N-Acylsphingosine <=> Glucosylceramide. Glucosylceramide + H2O <=> D-Glucose + N-Acylsphingosine (R01498, EC 3.2.1.45). Catalysed by glucosylceramidase: GBA1 (113245275); non-lysosomal glucosylceramidase: GBA2 (113260467).
  N-Acylsphingosine <=> Sphingomyelin. Sphingomyelin + H2O <=> N-Acylsphingosine + Choline phosphate (R02541, EC 3.1.4.12). Catalysed by sphingomyelin phosphodiesterase: SMPD1 (113245851); sphingomyelin phosphodiesterase 2: SMPD2 (113264749); sphingomyelin phosphodiesterase 3: SMPD3 (113252407); sphingomyelin phosphodiesterase 4: SMPD4 (113245964); ectonucleotide pyrophosphatase/phosphodiesterase family member 7: ENPP7 (113244546), 113270880.
  N-Acylsphingosine <=> Galactosylceramide. Galactosylceramide + H2O <=> D-Galactose + N-Acylsphingosine (R03617, EC 3.2.1.46). Catalysed by galactosylceramidase: GALC.
  Galactosylceramide <=> GM4. Galactosylceramide + N-Acetylneuraminate <=> GM4 + H2O (R04018, EC 3.2.1.18). Catalysed by sialidase-1: NEU1 (113243747); sialidase-2/3/4: NEU4 (113248452), NEU2 (113250336), NEU3 (113269322).
  Galactosylceramide <=> Sulfatide. Sulfatide + H2O <=> Galactosylceramide + Sulfate (R04856, EC 3.1.6.8). Catalysed by arylsulfatase A: ARSA (113241595).
  N-Acylsphingosine <=> Ceramide 1-phosphate. Ceramide 1-phosphate + H2O <=> N-Acylsphingosine + Orthophosphate (R06522, EC 3.1.3.4). Catalysed by phospholipid phosphatase: PLPP2, PLPP3, PLPP1; sphingosine-1-phosphate phosphatase 1: SGPP1; sphingosine-1-phosphate phosphotase 2: SGPP2.
  N-Acylsphingosine <=> Sphingomyelin. N-Acylsphingosine + Phosphatidylcholine <=> Sphingomyelin + 1,2-Diacyl-sn-glycerol (R08969, EC 2.7.8.27). Catalysed by sphingomyelin synthase / ceramide phosphoethanolamine synthase / phosphatidylethanolamine phospholipase C: SGMS2 (113255540), SGMS1 (113258982).
  S-(Hydroxymethyl)glutathione <=> S-Formylglutathione. S-(Hydroxymethyl)glutathione + NAD+ <=> S-Formylglutathione + NADH + H+ (R06983, EC 1.1.1.284). Catalysed by S-(hydroxymethyl)glutathione dehydrogenase / alcohol dehydrogenase: ADH5.
  S-Formylglutathione <=> Formate. S-Formylglutathione + H2O <=> Formate + Glutathione (R00527, EC 3.1.2.12). Catalysed by S-formylglutathione hydrolase: ESD (113251339).
  (GlcNAc)2 (Man)5 (Asn)1 <=> (GlcNAc)3 (Man)5 (Asn)1. UDP-N-acetyl-D-glucosamine + G00012 <=> UDP + G00013 (R05983, EC 2.4.1.101). Catalysed by alpha-1,3-mannosyl-glycoprotein beta-1,2-N-acetylglucosaminyltransferase: MGAT1 (113261524).
  (GalNAc)2 (GlcA)1 (S)2 <=> DWA-2. G12336 + H2O <=> DWA-2 + N-Acetylgalactosamine 4-sulfate (R07825, EC 3.2.1.35). Catalysed by hyaluronoglucosaminidase: HYAL3, HYAL2, HYAL1, 113266534, SPAM1, HYAL4, 125282322.
